AGORA2 Streptococcus agalactiae GB00924: Pyrimidine synthesis
Organism: Streptococcus agalactiae GB00924
22 reactions and 20 genes.

1. Carbamoyl-Phosphate Synthase (Glutamine-Hydrolysing), EC 6.3.5.5
   2 ATP + L-glutamine + Water + Bicarbonate => 2 ADP + Carbamoyl phosphate + L-glutamate + 2 proton + hydrogenphosphate  (cytosol)
   Genes: 1154952.3.1906_1.peg or 1154952.3.1907_4.peg or 1154952.3.683_1.peg or 1154952.3.684_4.peg

2. aspartate carbamoyltransferase, EC 2.1.3.2
   L-aspartate + Carbamoyl phosphate => N-Carbamoyl-L-aspartate + proton + hydrogenphosphate  (cytosol)
   Genes: 1154952.3.1908_5.peg

3. Dihydroorotase, EC 3.5.2.3
   (S)-dihydroorotate + Water <=> N-Carbamoyl-L-aspartate + proton  (cytosol)
   Genes: 1154952.3.1616_6.peg or 1154952.3.1909_6.peg

4. CTP Synthase (Glutamine), EC 6.3.4.2
   ATP + L-glutamine + Water + UTP => ADP + CTP + L-glutamate + 2 proton + hydrogenphosphate  (cytosol)
   Genes: 1154952.3.1445_19.peg

5. Fumarate dependent DHORD, EC 1.3.98.1
   (S)-dihydroorotate + Fumarate => Orotate + Succinate  (cytosol)
   Genes: 1154952.3.80_9.peg

6. Orotidine-5-phosphate pyrophosphate phosphoribosyltransferase, EC 2.4.2.10
   Orotate + 5-Phospho-alpha-D-ribose 1-diphosphate => Orotidine 5-phosphate + Diphosphate  (cytosol)
   Genes: 1154952.3.1910_13.peg

7. Orotidine-5-Phosphate Decarboxylase, EC 4.1.1.23
   proton + Orotidine 5-phosphate => Carbon dioxide + UMP  (cytosol)
   Genes: 1154952.3.1911_14.peg

8. Uridine Kinase (ATP:Uridine), EC 2.7.1.213, 2.7.1.48
   ATP + Uridine => ADP + proton + UMP  (cytosol)
   Genes: SAG0361_RS115675 or udk

9. cytidine kinase (dCTP:Cytidine), EC 2.7.1.48
   Cytidine + dCTP => CMP + dCDP + proton  (cytosol)
   Genes: SAG0361_RS115675

10. cytidine kinase (dUTP:Cytidine), EC 2.7.1.48
   Cytidine + dUTP => CMP + dUDP + proton  (cytosol)
   Genes: SAG0361_RS115675

11. cytidine kinase (dATP:Cytidine), EC 2.7.1.48
   Cytidine + dATP => CMP + dADP + proton  (cytosol)
   Genes: SAG0361_RS115675

12. cytidine kinase (dGTP:Cytidine), EC 2.7.1.48
   Cytidine + dGTP => CMP + dGDP + proton  (cytosol)
   Genes: SAG0361_RS115675

13. cytidine kinase (dTTP:Cytidine), EC 2.7.1.48
   Cytidine + dTTP => CMP + dTDP + proton  (cytosol)
   Genes: SAG0361_RS115675

14. uridine kinase (GTP:Uridine), EC 2.7.1.48
   GTP + Uridine => GDP + proton + UMP  (cytosol)
   Genes: SAG0361_RS115675 or udk

15. uridine kinase (ITP:Uridine), EC 2.7.1.48
   ITP(3-) + Uridine => proton + IDP(3-) + UMP  (cytosol)
   Genes: SAG0361_RS115675 or udk

16. uridine kinase (UTP:Uridine), EC 2.7.1.48
   Uridine + UTP => proton + UDP + UMP  (cytosol)
   Genes: SAG0361_RS115675

17. uridine kinase (dCTP:Uridine), EC 2.7.1.48
   dCTP + Uridine => dCDP + proton + UMP  (cytosol)
   Genes: SAG0361_RS115675

18. uridine kinase (dUTP:Uridine), EC 2.7.1.48
   dUTP + Uridine => dUDP + proton + UMP  (cytosol)
   Genes: SAG0361_RS115675

19. uridine kinase (dATP:Uridine), EC 2.7.1.48
   dATP + Uridine => dADP + proton + UMP  (cytosol)
   Genes: SAG0361_RS115675

20. uridine kinase (dGTP:Uridine), EC 2.7.1.48
   dGTP + Uridine => dGDP + proton + UMP  (cytosol)
   Genes: SAG0361_RS115675

21. uridine kinase (dTTP:Uridine), EC 2.7.1.48
   dTTP + Uridine => dTDP + proton + UMP  (cytosol)
   Genes: SAG0361_RS115675

22. yUMP synthetase, EC 4.2.1.70
   alpha-D-Ribose 5-phosphate + uracil <=> Water + Pseudouridine 5-phosphate  (cytosol)
   Genes: (SAG0361_RS111680 and SAG0361_RS113720) or unknown genes and SAG0361_RS117395 and (SAG0361_RS111945 or SAG0361_RS115795) and (WP_001222207.1 or SAG0361_RS112440) and unknown gene)